Cardiolipin Biosynthesis CL(18:2(9Z,12Z)/18:1(9Z)/18:1(9Z)/16:0) (SMP0071262, PW072278)

Organism: Mus musculus
Category: Metabolite Pathway / Metabolic
Propagated by homology from SMP0029366

Description:
Cardiolipin (CL) is an important component of the inner mitochondrial membrane where it constitutes about 20% of the total lipid composition. It is essential for the optimal function of numerous enzymes that are involved in mitochondrial energy metabolism (Wikipedia). Cardiolipin biosynthesis occurs mainly in the mitochondria, but there also exists an alternative synthesis route for CDP-diacylglycerol that takes place in the endoplasmic reticulum. This second route may supplement this pathway. All membrane-localized enzymes are coloured dark green in the image. First, dihydroxyacetone phosphate (or glycerone phosphate) from glycolysis is used by the cytosolic enzyme glycerol-3-phosphate dehydrogenase [NAD(+)] to synthesize sn-glycerol 3-phosphate. Second, the mitochondrial outer membrane enzyme glycerol-3-phosphate acyltransferase esterifies an acyl-group to the sn-1 position of sn-glycerol 3-phosphate to form 1-acyl-sn-glycerol 3-phosphate (lysophosphatidic acid or LPA). Third, the enzyme 1-acyl-sn-glycerol-3-phosphate acyltransferase converts LPA into phosphatidic acid (PA or 1,2-diacyl-sn-glycerol 3-phosphate) by esterifying an acyl-group to the sn-2 position of the glycerol backbone. PA is then transferred to the inner mitochondrial membrane to continue cardiolipin synthesis. Fourth, magnesium-dependent phosphatidate cytidylyltransferase catalyzes the conversion of PA into CDP-diacylglycerol. Fifth, CDP-diacylglycerol--glycerol-3-phosphate 3-phosphatidyltransferase synthesizes phosphatidylglycerophosphate (PGP). Sixth, phosphatidylglycerophosphatase and protein-tyrosine phosphatase dephosphorylates PGP to form phosphatidylglycerol (PG). Last, cardiolipin synthase catalyzes the synthesis of cardiolipin by transferring a phosphatidyl group from a second CDP-diacylglycerol to PG. It requires a divalent metal cation cofactor.

Proteins:
Glycerol-3-phosphate acyltransferase 1, mitochondrial (Gpam, Q61586); Phosphatidylglycerophosphatase and protein-tyrosine phosphatase 1 (Ptpmt1, Q66GT5); CDP-diacylglycerol--glycerol-3-phosphate 3-phosphatidyltransferase, mitochondrial (Pgs1, Q8BHF7); Phosphatidate cytidylyltransferase 2 (Cds2, Q99L43); 1-acyl-sn-glycerol-3-phosphate acyltransferase epsilon (Agpat5, Q9D1E8); Cardiolipin synthase (CMP-forming) (Crls1, Q80ZM8); Glycerol-3-phosphate dehydrogenase [NAD(+)], cytoplasmic (Gpd1, P13707)

Metabolites:
CDP-DG(18:1(9Z)/16:0); CDP-DG(18:2(9Z,12Z)/18:1(9Z)); CL(18:2(9Z,12Z)/18:1(9Z)/18:1(9Z)/16:0); Coenzyme A; Cytidine monophosphate; Cytidine triphosphate; Dihydroxyacetone phosphate; Glycerol 3-phosphate; Hydrogen Ion; LPA(18:2(9Z,12Z)/0:0); Linoleoyl-CoA; NAD; NADH; Oleoyl-CoA; PA(18:2(9Z,12Z)/18:1(9Z)); PG(18:2(9Z,12Z)/18:1(9Z)); PGP(18:2(9Z,12Z)/18:1(9Z)); Phosphate; Pyrophosphate; Water

Steps:
1. NADH + Dihydroxyacetone phosphate + Hydrogen Ion => NAD + Glycerol 3-phosphate; catalysed by Glycerol-3-phosphate dehydrogenase [NAD(+)], cytoplasmic (Gpd1)
2. Linoleoyl-CoA + Glycerol 3-phosphate => Coenzyme A + LPA(18:2(9Z,12Z)/0:0); catalysed by Glycerol-3-phosphate acyltransferase 1, mitochondrial (Gpam)
3. Oleoyl-CoA + LPA(18:2(9Z,12Z)/0:0) => Coenzyme A + PA(18:2(9Z,12Z)/18:1(9Z)); catalysed by 1-acyl-sn-glycerol-3-phosphate acyltransferase epsilon (Agpat5)
4. Transport: PA(18:2(9Z,12Z)/18:1(9Z)) [Mitochondrial Outer Membrane] => PA(18:2(9Z,12Z)/18:1(9Z)) [Mitochondrial Inner Membrane]
5. Cytidine triphosphate + PA(18:2(9Z,12Z)/18:1(9Z)) => CDP-DG(18:2(9Z,12Z)/18:1(9Z)) + Pyrophosphate; catalysed by Phosphatidate cytidylyltransferase 2 (Cds2); EC 2.7.7.41
6. CDP-DG(18:2(9Z,12Z)/18:1(9Z)) + Glycerol 3-phosphate => Cytidine monophosphate + PGP(18:2(9Z,12Z)/18:1(9Z)); catalysed by CDP-diacylglycerol--glycerol-3-phosphate 3-phosphatidyltransferase, mitochondrial (Pgs1); EC 2.7.8.5
7. Water + PGP(18:2(9Z,12Z)/18:1(9Z)) => PG(18:2(9Z,12Z)/18:1(9Z)) + Phosphate; catalysed by Phosphatidylglycerophosphatase and protein-tyrosine phosphatase 1 (Ptpmt1)
8. CDP-DG(18:1(9Z)/16:0) + PG(18:2(9Z,12Z)/18:1(9Z)) => Cytidine monophosphate + CL(18:2(9Z,12Z)/18:1(9Z)/18:1(9Z)/16:0); catalysed by Cardiolipin synthase (CMP-forming) (Crls1)

Linked pathways:
Glycolysis via Dihydroxyacetone phosphate

References:
PMID 22409430